SRR9220802.asm1 (Gibbons-Lab/2021_microbiome_course_data): Valine, leucine and isoleucine degradation
Organism: an organism or community that the file does not name
5 reactions and 3 genes.
The model file names no subsystems; reactions are grouped by the subsystem or pathway that their identifiers have in BiGG, VMH, KEGG or MetaCyc, so a group may be only a fragment of its pathway.

1. Methylcrotonoyl-CoA carboxylase (MCCC), EC 6.4.1.4
   3-Methylbut-2-enoyl-CoA + ATP + Bicarbonate -> 3-Methylglutaconyl-CoA + ADP + H+ + Phosphate  (cytosol)
   Genes: k141_10_222 and k141_10_223

2. Methylglutaconyl-CoA hydratase (MGCH), EC 4.2.1.18
   3-Methylglutaconyl-CoA + H2O <-> Hydroxymethylglutaryl CoA  (cytosol)

3. 2-oxoisovalerate dehydrogenase (acylating; 4-methyl-2-oxopentaoate) (OIVD1r), EC 1.2.1.25
   4-Methyl-2-oxopentanoate + CoA + NAD+ <-> CO2 + Isovaleryl-CoA + NADH  (cytosol)
   Genes: k141_12_57

4. 2-oxoisovalerate dehydrogenase (acylating; 3-methyl-2-oxobutanoate) (OIVD2), EC 1.2.1.25
   3-Methyl-2-oxobutanoate + CoA + NAD+ -> CO2 + Isobutyryl-CoA + NADH  (cytosol)
   Genes: k141_12_57

5. 2-oxoisovalerate dehydrogenase (acylating; 3-methyl-2-oxopentanoate) (OIVD3), EC 1.2.1.25
   (S)-3-Methyl-2-oxopentanoate + CoA + NAD+ -> 2-Methylbutanoyl-CoA + CO2 + NADH  (cytosol)
   Genes: k141_12_57

Genes: k141_10_222, k141_10_223, k141_12_57